SRR9205629.asm1 (Gibbons-Lab/2021_microbiome_course_data): Reactions with no subsystem
Organism: an organism or community that the file does not name
46 reactions and 32 genes.

1. Aryl alcohol dehydrogenase (AALDH)
   NADH + Phenylacetaldehyde <-> NAD+ + Phenylethyl alcohol  (cytosol)

2. Phosphoadenylyl selenate reductase  thioredoxin (ADSELR)
   3'-Phosphoadenylylselenate + Reduced thioredoxin -> 2 H+ + Adenosine 3',5'-bisphosphate + Selenite + Oxidized thioredoxin  (cytosol)
   Genes: k141_65_45 or k141_68_36

3. Phosphomethylpyrimidine synthase (AHMMPS2)
   5-amino-1-(5-phospho-D-ribosyl)imidazole + S-Adenosyl-L-methionine -> 4-Amino-2-methyl-5-phosphomethylpyrimidine + Carbon monoxide + 5'-Deoxyadenosine + Formate + H+ + L-Methionine  (cytosol)
   Genes: k141_80_13

4. 4-amino-5-hydroxymethyl-2-methylpyrimidine 5-phosphotransferase (ATP) (AHMMPDPT)
   4-Amino-2-methyl-5-phosphomethylpyrimidine + ATP -> 2-Methyl-4-amino-5-hydroxymethylpyrimidine diphosphate + ADP + H+  (cytosol)

5. Biomass reaction (Growth)
   0.000223 10-Formyltetrahydrofolate + 0.513689 L-Alanine + 0.000223 S-Adenosyl-L-methionine + 0.295792 L-Arginine + 0.241055 L-Asparagine + 0.241055 L-Aspartate + 54.1248 ATP + 0.005205 Calcium + 0.005205 Chloride + 0.000576 CoA + 0.0001 Co2+ + 0.133508 CTP + 0.000709 Copper + 0.09158 L-Cysteine + 0.026166 DATP + 0.027017 DCTP + 0.027017 DGTP + 0.026166 DTTP + 0.000223 FAD + 0.006715 Fe2+ + 0.007808 Iron (Fe3+) + 0.26316 L-Glutamine + 0.26316 L-Glutamate + 0.612638 Glycine + 0.215096 GTP + 48.6015 H2O + 0.094738 L-Histidine + 0.290529 L-Isoleucine + 0.195193 Potassium + 0.450531 L-Leucine + 0.343161 L-Lysine + 0.153686 L-Methionine + 0.008675 Magnesium + 0.000223 5,10-Methylenetetrahydrofolate + 0.000691 Manganese + 0.0001 Menaquinol 8 + 0.001831 NAD+ + 0.000447 NADP+ + 0.185265 L-Phenylalanine + 0.221055 L-Proline + 0.000223 Pyridoxal 5'-phosphate + 0.000223 Riboflavin C17H20N4O6 + 0.215792 L-Serine + 0.004338 Sulfate + 0.000223 5,6,7,8-Tetrahydrofolate + 0.000223 Thiamine diphosphate + 0.253687 L-Threonine + 0.056843 L-Tryptophan + 0.137896 L-Tyrosine + 0.1 Undecaprenyl-diphospho-N-acetylmuramoyl-(N-acetylglucosamine)-L-ala-D-glu-meso-2,6-diaminopimeloyl-D-ala-D-ala + 0.144104 UTP + 0.423162 L-Valine + 0.000341 Zinc -> 53.95 ADP + 53.95 H+ + 53.9457 Phosphate + 0.773903 Diphosphate  (cytosol)

6. Anthranilate synthase (NH3) (ANSN)
   Chorismate + Ammonia -> Anthranilate + H2O + Pyruvate  (cytosol)
   Genes: k141_80_120 and k141_80_121

7. Pyruvate acetaldehydetransferase (decarboxylating) (ACLSa_1)
   2 H+ + Pyruvate + Thiamine diphosphate -> 2-(alpha-Hydroxyethyl)thiamine diphosphate + CO2  (cytosol)
   Genes: k141_11_43 and k141_23_96

8. 2-aceto-2-hydroxybutanoate synthase (ACHBS2)
   2-(alpha-Hydroxyethyl)thiamine diphosphate + 2-Oxobutanoate -> (S)-2-Aceto-2-hydroxybutanoate + H+ + Thiamine diphosphate  (cytosol)
   Genes: k141_11_43 and k141_23_96

9. PDC
   2-(alpha-Hydroxyethyl)thiamine diphosphate <-> Acetaldehyde + Thiamine diphosphate  (cytosol)

10. Acetolactate synthase (ACLSb_1)
   2-(alpha-Hydroxyethyl)thiamine diphosphate + Pyruvate -> (S)-2-Acetolactate + H+ + Thiamine diphosphate  (cytosol)
   Genes: k141_11_43 and k141_23_96

11. L-alanine dehydrogenase (ALAD_L2)
   2 H+ + NADH + Ammonia + Pyruvate -> L-Alanine + H2O + NAD+  (cytosol)
   Genes: k141_67_60

12. L-aspartate oxidase (deaminating; oxaloacetate) (ASPO5_2)
   L-Aspartate + H2O + O2 -> Hydrogen peroxide + H+ + Ammonia + Oxaloacetate  (cytosol)
   Genes: k141_15_62

13. Catalase  periplasm (CATpp)
   2 Hydrogen peroxide -> 2 H2O + O2  (periplasm)
   Genes: k141_79_36

14. CTP synthase (NH3) (CTPS1_2)
   ATP + Ammonia + UTP -> ADP + CTP + H+ + Phosphate  (cytosol)
   Genes: k141_80_60

15. FGFT
   N2-Formyl-N1-(5-phospho-D-ribosyl)glycinamide + 2 H+ + 5,6,7,8-Tetrahydrofolate -> N1-(5-Phospho-D-ribosyl)glycinamide + H2O + 5,10-Methenyltetrahydrofolate  (cytosol)
   Genes: k141_4_58 or k141_59_43

16. Flavodoxin reductase (NADPH) (FLDR), EC 1.19.1.1
   Flavodoxin (oxidized) - obsolete + H+ + NADPH -> Flavodoxin (reduced) - obsolete + NADP+  (cytosol)
   Genes: k141_68_222 or k141_80_136

17. Aldose 1 epimerase (GALM)
   D-Galactose <-> Alpha D galactose  (cytosol)
   Genes: k141_24_23

18. Galactokinase (GALK2)
   Alpha D galactose + ATP -> ADP + Alpha-D-Galactose 1-phosphate + H+  (cytosol)
   Genes: k141_68_242

19. Glutamine synthetase (GLNS_1)
   ATP + L-Glutamate + Ammonia -> ADP + L-Glutamine + Phosphate  (cytosol)
   Genes: k141_59_114 or k141_60_79

20. Glutamyl tRNA synthetase (GLUTRS_2)
   ATP + L-Glutamate + TRNA (Glu) -> AMP + L-Glutamyl-tRNA(Glu) + Diphosphate  (cytosol)
   Genes: k141_10_71

21. Glutaredoxin reductase (GRXR), EC 1.8.4.2
   Glutaredoxin (oxidized) + 2 Reduced glutathione -> Glutaredoxin (reduced) + Oxidized glutathione  (cytosol)

22. Histidinol dehydrogenase (HISTDa_1)
   L-Histidinol + NAD+ -> 2 H+ + L-Histidinal + NADH  (cytosol)
   Genes: k141_17_14

23. Histidinal dehydrogenase (HISTDb_1)
   H2O + L-Histidinal + NAD+ -> H+ + L-Histidine + NADH  (cytosol)
   Genes: k141_17_14

24. 2C-methyl-D-erythritol 2,4 cyclodiphosphate dehydratase (FRDX) (MECDPDH3_syn)
   2-C-methyl-D-erythritol 2,4-cyclodiphosphate + 2 Reduced ferredoxin + H+ -> 2 Oxidized ferredoxin + 1-hydroxy-2-methyl-2-(E)-butenyl 4-diphosphate + H2O  (cytosol)
   Genes: k141_24_44

25. NADH peroxidase (NADHPO), EC 1.11.1.1
   Hydrogen peroxide + H+ + NADH -> 2 H2O + NAD+  (cytosol)
   Genes: k141_6_26 or (k141_79_48 and k141_79_49)

26. NADH oxidase (NOX), EC 1.6.3.1, 1.6.3.3
   H+ + NADH + O2 -> Hydrogen peroxide + NAD+  (cytosol)
   Genes: k141_6_26

27. Naphthoate synthase a (NPHSa)
   H+ + O-Succinylbenzoyl-CoA -> 1,4-Dihydroxy-2-naphthoyl-CoA + H2O  (cytosol)
   Genes: k141_79_87

28. Naphthoate synthase b (NPHSb)
   1,4-Dihydroxy-2-naphthoyl-CoA + H2O -> CoA + 1,4-Dihydroxy-2-naphthoate + H+  (cytosol)

29. Pyrodoxine-5-phosphate synthase a (PDX5PSa)
   NAD+ + O-Phospho-4-hydroxy-L-threonine -> 2-Amino-3-oxo-4-phosphonooxybutyrate + H+ + NADH  (cytosol)
   Genes: k141_60_41

30. Pyrodoxine-5-phosphate synthase b (PDX5PSb)
   2-Amino-3-oxo-4-phosphonooxybutyrate + H+ -> 3-Amino-2-oxopropyl phosphate + CO2  (cytosol)

31. Pyrodoxine-5-phosphate synthase c (PDX5PSc)
   3-Amino-2-oxopropyl phosphate + 1-deoxy-D-xylulose 5-phosphate <-> 2 H2O + H+ + Pyridoxine 5'-phosphate + Phosphate  (cytosol)
   Genes: k141_38_39

32. Thiazole phosphate synthesis (THZPSN2)
   S-Adenosyl-L-methionine + ATP + L-Cysteine + 1-deoxy-D-xylulose 5-phosphate + NADPH + L-Tyrosine -> 4-Methyl-5-(2-phosphoethyl)-thiazole + L-Alanine + AMP + CO2 + 4-Cresol + 5'-Deoxyadenosine + 2 H2O + H+ + L-Methionine + NADP+ + Diphosphate  (cytosol)
   Genes: k141_80_12

33. Tryptophan synthase (TRPS3_1)
   C'-(3-Indolyl)-glycerol 3-phosphate -> Glyceraldehyde 3-phosphate + Indole  (cytosol)
   Genes: k141_80_119 and k141_80_125

34. Tryptophan synthase (TRPS2_1)
   Indole + L-Serine <-> H2O + L-Tryptophan  (cytosol)
   Genes: k141_80_119 and k141_80_125

35. Aromatic amino acid aminotransferase phenylalanine (araphe3)
   Indolepyruvate + L-Phenylalanine <-> Phenylpyruvate + L-Tryptophan  (cytosol)
   Genes: k141_6_43

36. Aromatic amino acid aminotransferase phenylalanine (araphe1)
   4-Methyl-2-oxopentanoate + L-Phenylalanine <-> L-Leucine + Phenylpyruvate  (cytosol)
   Genes: k141_6_43

37. Aromatic amino acid aminotransferase tryptophan (aratry1)
   4-Methyl-2-oxopentanoate + L-Tryptophan <-> Indolepyruvate + L-Leucine  (cytosol)
   Genes: k141_6_43

38. Aromatic amino acid aminotransferase tryptophan (aratry2)
   (S)-3-Methyl-2-oxopentanoate + L-Tryptophan <-> L-Isoleucine + Indolepyruvate  (cytosol)
   Genes: k141_6_43

39. Aromatic amino acid aminotransferase phenylalanine (araphe2)
   (S)-3-Methyl-2-oxopentanoate + L-Phenylalanine <-> L-Isoleucine + Phenylpyruvate  (cytosol)
   Genes: k141_6_43

40. Aromatic amino acid aminotransferase tyrosine (aratyr2)
   (S)-3-Methyl-2-oxopentanoate + L-Tyrosine <-> 3-(4-Hydroxyphenyl)pyruvate + L-Isoleucine  (cytosol)
   Genes: k141_6_43

41. Aromatic amino acid aminotransferase tyrosine (aratyr1)
   4-Methyl-2-oxopentanoate + L-Tyrosine <-> 3-(4-Hydroxyphenyl)pyruvate + L-Leucine  (cytosol)
   Genes: k141_6_43

42. Aromatic amino acid aminotransferase tyrosine (aratyr3)
   Phenylpyruvate + L-Tyrosine <-> 3-(4-Hydroxyphenyl)pyruvate + L-Phenylalanine  (cytosol)
   Genes: k141_6_43

43. Aromatic amino acid aminotransferase tyrosine (aratyr4)
   Indolepyruvate + L-Tyrosine <-> 3-(4-Hydroxyphenyl)pyruvate + L-Tryptophan  (cytosol)
   Genes: k141_6_43

44. Urease (UREA_1)
   H2O + Urea -> CO2 + 2 Ammonia  (cytosol)

45. Glycine oxidoreductase (NADH) (GOR1)
   Glyoxylate + 2 H+ + NADH + Ammonia -> Glycine + H2O + NAD+  (cytosol)
   Genes: k141_67_60

46. Glycine oxidase (GOX)
   Glycine + H2O + O2 -> Glyoxylate + Hydrogen peroxide + H+ + Ammonia  (cytosol)
   Genes: k141_80_12

Genes: k141_11_43, k141_23_96, k141_65_45, k141_68_36, k141_80_13, k141_67_60, k141_80_120, k141_80_121, k141_15_62, k141_79_36, k141_80_60, k141_4_58, k141_59_43, k141_68_222, k141_80_136, k141_68_242, k141_24_23, k141_59_114, k141_60_79, k141_10_71, k141_80_12, k141_17_14, k141_24_44, k141_6_26, k141_79_48, k141_79_49, k141_79_87, k141_60_41, k141_38_39, k141_80_119, k141_80_125, k141_6_43